KBase model GCF_000011805.1: Histidine metabolism
Organism: Aliivibrio fischeri ES114
15 reactions and 13 genes.
The model file names no subsystems; reactions are grouped by the subsystem or pathway that their identifiers have in BiGG, VMH, KEGG or MetaCyc, so a group may be only a fragment of its pathway.

reaction | equation | compartment | EC | gene rule | PMID
5-Amino-2-oxopentanoate:2-oxoglutarate aminotransferase | 2-Oxoglutarate + L-histidinol-phosphate <=> L-Glutamate + imidazole acetol-phosphate | cytosol | 2.6.1.9 | hisC [VF_1014] | -
N-Formimino-L-glutamate formiminohydrolase | L-Glutamate + Formamide => H2O + N-Formimino-L-glutamate | cytosol | 3.5.3.8 | hutG [VF_A0452] | -
1-(5-phospho-D-ribosyl)-ATP:diphosphate phospho-alpha-D-ribosyl-transferase | ATP + PRPP => PPi + H+ + Phosphoribosyl-ATP | cytosol | 2.4.2.17 | hisG [VF_1012] | -
Phosphoribosyl-ATP pyrophosphohydrolase | H2O + Phosphoribosyl-ATP => PPi + 2 H+ + Phosphoribosyl-AMP | cytosol | 3.6.1.31 | hisIE [VF_1019] | -
1-(5-phospho-D-ribosyl)-AMP 1,6-hydrolase | H2O + Phosphoribosyl-AMP <=> phosphoribosylformiminoaicar-phosphate | cytosol | 3.5.4.19 | hisIE [VF_1019] | -
N-(5'-Phospho-D-ribosylformimino)-5-amino-1- (5''-phospho-D-ribosyl)-4-imidazolecarboxamide ketol-isomerase | H+ + phosphoribosylformiminoaicar-phosphate <=> phosphoribulosylformimino-AICAR-phosphate | cytosol | 5.3.1.16 | hisA [VF_1017] | -
Imidazole-glycerol-3-phosphate synthase | L-Glutamine + phosphoribulosylformimino-AICAR-phosphate => L-Glutamate + 2 H+ + D-erythro-imidazol-glycerol-phosphate + AICAR | cytosol | 2.4.2.-, 4.1.3.-, 4.3.2.10 | hisH [VF_1016] and hisF [VF_1018] | -
D-erythro-1-(Imidazol-4-yl)glycerol 3-phosphate hydro-lyase | D-erythro-imidazol-glycerol-phosphate => H2O + imidazole acetol-phosphate | cytosol | 4.2.1.19 | hisB [VF_1015] | -
L-Histidinol-phosphate phosphohydrolase | H2O + L-histidinol-phosphate => Phosphate + L-Histidinol | cytosol | 3.1.3.15 | hisB [VF_1015] | -
L-Histidinol:NAD+ oxidoreductase | NAD + L-Histidinol <=> NADH + H+ + L-Histidinal | cytosol | 1.1.1.23 | hisD [VF_1013] | -
L-Histidinal:NAD+ oxidoreductase | H2O + NAD + L-Histidinal => NADH + 2 H+ + L-Histidine | cytosol | 1.1.1.23 | hisD [VF_1013] | -
L-histidine ammonia-lyase (urocanate-forming) | L-Histidine => NH3 + Urocanate | cytosol | 4.3.1.3 | hutH [VF_A0450] | -
4,5-Dihydro-4-oxo-5-imidazolepropanoate hydro-lyase | H+ + 4-Imidazolone-5-propanoate <=> H2O + Urocanate | cytosol | 4.2.1.49 | hutU [VF_A0451] | -
4-imidazolone-5-propanoate amidohydrolase | H2O + H+ + 4-Imidazolone-5-propanoate => N-Formimino-L-glutamate | cytosol | 3.5.2.7 | hutI [VF_A0453] | -
Imidazole acetaldehyde:NAD+ oxidoreductase | H2O + NAD + Imidazole acetaldehyde => NADH + 2 H+ + 4-Imidazoleacetate | cytosol | 1.2.1.3 | VF_RS08740 [VF_1681] | -